# Metabolic pathways - Neisseria leonii (part 5 of 5)
KEGG pathway nln01100
Organism: Neisseria leonii (Prokaryotes > Bacteria > Betaproteobacteria > Neisseria)
Genes are placed on KEGG's reference pathway by orthology. The organism may not use every step.
Only part of this genome's gene assignments is listed here.

Further reactions
  beta-D-Glucose <=> beta-D-Glucose 6-phosphate. ATP + beta-D-Glucose <=> ADP + beta-D-Glucose 6-phosphate (R01600, EC 2.7.1.2). Catalysed by glucokinase: ORY85_03835.
  CMP <=> Cytidine. CMP + H2O <=> Cytidine + Orthophosphate (R00511, EC 3.1.3.5). Catalysed by 5'/3'-nucleotidase: surE.
  Cytidine <=> Uridine. Cytidine + H2O <=> Uridine + Ammonia (R01878, EC 3.5.4.5). Catalysed by cytidine deaminase: cdd (ORY85_09575).
  CDP <=> CMP. ATP + CMP <=> ADP + CDP (R00512, EC 2.7.4.25). Catalysed by CMP/dCMP kinase: cmk (ORY85_02575).
  dCTP <=> dUTP. dCTP + H2O <=> dUTP + Ammonia (R02325, EC 3.5.4.13). Catalysed by dCTP deaminase: dcd (ORY85_00670).
  dUDP <=> dUMP. ATP + dUMP <=> ADP + dUDP (R02098, EC 2.7.4.9). Catalysed by dTMP kinase: tmk.
  L-Serine <=> 5,10-Methylenetetrahydromethanopterin. L-Serine + 5,6,7,8-Tetrahydromethanopterin <=> 5,10-Methylenetetrahydromethanopterin + Glycine + H2O (R09099, EC 2.1.2.1). Catalysed by glycine hydroxymethyltransferase: glyA.
  Chitobiose <=> N-Acetyl-D-glucosamine. Chitobiose + H2O <=> 2 N-Acetyl-D-glucosamine (R00022, EC 3.2.1.52). Catalysed by beta-N-acetylhexosaminidase: nagZ (ORY85_02960).
  Uroporphyrinogen I <=> Coproporphyrinogen I. Uroporphyrinogen I <=> Coproporphyrinogen I + 4 CO2 (R04972, EC 4.1.1.37). Catalysed by uroporphyrinogen decarboxylase: hemE.
  Hydroxyproline <=> L-1-Pyrroline-3-hydroxy-5-carboxylate. Hydroxyproline + NAD+ <=> L-1-Pyrroline-3-hydroxy-5-carboxylate + NADH + H+ (R03291, EC 1.5.1.2). Catalysed by pyrroline-5-carboxylate reductase: proC.
  Hydroxyproline <=> L-1-Pyrroline-3-hydroxy-5-carboxylate. Hydroxyproline + NADP+ <=> L-1-Pyrroline-3-hydroxy-5-carboxylate + NADPH + H+ (R03293, EC 1.5.1.2). Catalysed by pyrroline-5-carboxylate reductase: proC.
  UMP <=> Uridine. UMP + H2O <=> Uridine + Orthophosphate (R00963, EC 3.1.3.5). Catalysed by 5'/3'-nucleotidase: surE.
  UMP <=> Uracil. UMP + Diphosphate <=> Uracil + 5-Phospho-alpha-D-ribose 1-diphosphate (R00966, EC 2.4.2.9). Catalysed by uracil phosphoribosyltransferase: upp (ORY85_05025).
  Thiamin diphosphate <=> Thiamin monophosphate. Thiamin diphosphate + H2O <=> Thiamin monophosphate + Orthophosphate (R00615, EC 3.6.1.-). Catalysed by ribosome biogenesis GTPase / thiamine phosphate phosphatase: rsgA.
  Thiamin diphosphate <=> Thiamin triphosphate. Thiamin diphosphate + ADP <=> Thiamin triphosphate + AMP (R11319, EC 2.7.4.3). Catalysed by adenylate kinase: adk.
  Inositol 1-phosphate <=> myo-Inositol. Inositol 1-phosphate + H2O <=> myo-Inositol + Orthophosphate (R01185, EC 3.1.3.25). Catalysed by myo-inositol-1(or 4)-monophosphatase: ORY85_10015.
  Menaquinone <=> Menaquinol. Menaquinone + H+ + NADH <=> Menaquinol + NAD+ (R02964, EC 1.6.5.2). Catalysed by NAD(P)H dehydrogenase (quinone): wrbA (ORY85_04685).
  2-Polyprenyl-6-methoxy-1,4-benzoquinone <=> 2-Polyprenyl-3-methyl-6-methoxy-1,4-benzoquinone. 2-Polyprenyl-6-methoxy-1,4-benzoquinone + S-Adenosyl-L-methionine <=> 2-Polyprenyl-3-methyl-6-methoxy-1,4-benzoquinone + S-Adenosyl-L-homocysteine (R08774). Catalysed by demethylmenaquinone methyltransferase / 2-methoxy-6-polyprenyl-1,4-benzoquinol methylase: ubiE.
  Links Ubiquinol and Ubiquinone. 2 Ubiquinol + Oxygen + 4 H+ <=> 2 Ubiquinone + 2 H2O + 4 H+ (R11325, EC 7.1.1.7). Catalysed by cytochrome bd ubiquinol oxidase subunit II: ORY85_04055.
  UDP-N-acetylmuramoyl-L-alanyl-gamma-D-glutamyl-meso-2,6-diaminopimelate <=> UDP-N-acetylmuramoyl-L-alanyl-D-glutamyl-6-carboxy-L-lysyl-D-alanyl-D-alanine. ATP + UDP-N-acetylmuramoyl-L-alanyl-gamma-D-glutamyl-meso-2,6-diaminopimelate + D-Alanyl-D-alanine <=> ADP + Orthophosphate + UDP-N-acetylmuramoyl-L-alanyl-D-glutamyl-6-carboxy-L-lysyl-D-alanyl-D-alanine (R04617, EC 6.3.2.10). Catalysed by UDP-N-acetylmuramoyl-tripeptide--D-alanyl-D-alanine ligase: murF (ORY85_06750).
  UDP-N-acetylmuramoyl-L-alanyl-D-glutamyl-6-carboxy-L-lysyl-D-alanyl-D-alanine <=> Undecaprenyl-diphospho-N-acetylmuramoyl-L-alanyl-D-glutamyl-meso-2,6-diaminopimeloyl-D-alanyl-D-alanine. UDP-N-acetylmuramoyl-L-alanyl-D-glutamyl-6-carboxy-L-lysyl-D-alanyl-D-alanine + di-trans,poly-cis-Undecaprenyl phosphate <=> UMP + Undecaprenyl-diphospho-N-acetylmuramoyl-L-alanyl-D-glutamyl-meso-2,6-diaminopimeloyl-D-alanyl-D-alanine (R05630, EC 2.7.8.13). Catalysed by phospho-N-acetylmuramoyl-pentapeptide-transferase: mraY (ORY85_06745).
  Undecaprenyl-diphospho-N-acetylmuramoyl-L-alanyl-D-glutamyl-meso-2,6-diaminopimeloyl-D-alanyl-D-alanine <=> Undecaprenyl-diphospho-N-acetylmuramoyl-(N-acetylglucosamine)-L-alanyl-D-glutamyl-meso-2,6-diaminopimeloyl-D-alanyl-D-alanine. Undecaprenyl-diphospho-N-acetylmuramoyl-L-alanyl-D-glutamyl-meso-2,6-diaminopimeloyl-D-alanyl-D-alanine + UDP-N-acetyl-alpha-D-glucosamine <=> Undecaprenyl-diphospho-N-acetylmuramoyl-(N-acetylglucosamine)-L-alanyl-D-glutamyl-meso-2,6-diaminopimeloyl-D-alanyl-D-alanine + UDP (R05032, EC 2.4.1.227). Catalysed by UDP-N-acetylglucosamine--N-acetylmuramyl-(pentapeptide) pyrophosphoryl-undecaprenol N-acetylglucosamine transferase: murG (ORY85_06725).
  Sucrose <=> D-Glucose 1-phosphate. Sucrose + Orthophosphate <=> D-Fructose + D-Glucose 1-phosphate (R00803, EC 2.4.1.7). Catalysed by sucrose phosphorylase: gtfA (ORY85_10450).
  O-Succinyl-L-homoserine <=> 2-Oxobutanoate. O-Succinyl-L-homoserine + H2O <=> 2-Oxobutanoate + Succinate + Ammonia (R00999, EC 2.5.1.48). Catalysed by cystathionine gamma-synthase: ORY85_01380.
  O-Succinyl-L-homoserine <=> L-Homocysteine. O-Succinyl-L-homoserine + Hydrogen sulfide <=> L-Homocysteine + Succinate (R01288, EC 2.5.1.48, 2.5.1.-). Catalysed by cystathionine gamma-synthase: ORY85_01380; O-succinylhomoserine sulfhydrylase: metZ (ORY85_00385).
  Toluate <=> cis-1,2-Dihydroxy-4-methylcyclohexa-3,5-diene-1-carboxylate. Toluate + Oxygen + NADPH + H+ <=> cis-1,2-Dihydroxy-4-methylcyclohexa-3,5-diene-1-carboxylate + NADP+ (R05291, EC 1.14.12.-). Catalysed by benzoate/toluate 1,2-dioxygenase subunit alpha: benA; benzoate/toluate 1,2-dioxygenase subunit beta: benB; benzoate/toluate 1,2-dioxygenase reductase component: benC.
  cis-1,2-Dihydroxy-4-methylcyclohexa-3,5-diene-1-carboxylate <=> 4-Methylcatechol. cis-1,2-Dihydroxy-4-methylcyclohexa-3,5-diene-1-carboxylate + NADP+ <=> 4-Methylcatechol + CO2 + NADPH + H+ (R05293, EC 1.3.1.67). Catalysed by dihydroxycyclohexadiene carboxylate dehydrogenase: ORY85_09480.
  (Indol-3-yl)acetamide <=> Indole-3-acetate. (Indol-3-yl)acetamide + H2O <=> Indole-3-acetate + Ammonia (R03096, EC 3.5.1.4). Catalysed by amidase: ORY85_09800.
  Nicotinate D-ribonucleotide <=> Nicotinate. Nicotinate D-ribonucleotide + Diphosphate + ADP + Orthophosphate <=> Nicotinate + 5-Phospho-alpha-D-ribose 1-diphosphate + ATP + H2O + H+ (R01724, EC 6.3.4.21). Catalysed by nicotinate phosphoribosyltransferase: pncB (ORY85_02490).
  Nicotinate D-ribonucleotide <=> Nicotinate D-ribonucleoside. Nicotinate D-ribonucleotide + H2O <=> Nicotinate D-ribonucleoside + Orthophosphate (R03346, EC 3.1.3.5). Catalysed by 5'/3'-nucleotidase: surE.
  Nicotinate D-ribonucleoside <=> Nicotinate. Nicotinate D-ribonucleoside + Orthophosphate <=> Nicotinate + alpha-D-Ribose 1-phosphate + H+ (R02295, EC 2.4.2.1). Catalysed by purine-nucleoside phosphorylase: deoD.
  NAD+ <=> NADP+. NADPH + NAD+ + H+ <=> NADP+ + NADH + H+ (R13176, EC 7.1.1.1). Catalysed by proton-translocating NAD(P)+ transhydrogenase subunit beta: pntB (ORY85_02250).
  dGDP <=> dGTP. dGTP + Pyruvate <=> dGDP + Phosphoenolpyruvate (R01858, EC 2.7.1.40). Catalysed by pyruvate kinase: pyk.
  dGDP <=> dGMP. ATP + dGMP <=> ADP + dGDP (R02090, EC 2.7.4.8). Catalysed by guanylate kinase: gmk.
  dCDP <=> dCMP. ATP + dCMP <=> ADP + dCDP (R01665, EC 2.7.4.25). Catalysed by CMP/dCMP kinase: cmk.
  L-Alanine <=> D-Alanine (R00401, EC 5.1.1.1). Catalysed by alanine racemase: alr (ORY85_00050).
  (1R,6S)-1,6-Dihydroxycyclohexa-2,4-diene-1-carboxylate <=> Benzoate. Benzoate + NADPH + H+ + Oxygen <=> (1R,6S)-1,6-Dihydroxycyclohexa-2,4-diene-1-carboxylate + NADP+ (R05622, EC 1.14.12.10). Catalysed by benzoate/toluate 1,2-dioxygenase subunit alpha: benA; benzoate/toluate 1,2-dioxygenase subunit beta: benB; benzoate/toluate 1,2-dioxygenase reductase component: benC.
  4-Guanidinobutanamide <=> 4-Guanidinobutanoate. 4-Guanidinobutanamide + H2O <=> 4-Guanidinobutanoate + Ammonia (R03180, EC 3.5.1.4). Catalysed by amidase: ORY85_09800.
  Indole <=> L-Tryptophan. L-Tryptophan + H2O <=> Indole + Pyruvate + Ammonia (R00673, EC 4.1.99.1). Catalysed by tryptophanase: tnaA (ORY85_01970).
  Indole <=> L-Tryptophan. L-Serine + Indole <=> L-Tryptophan + H2O (R00674, EC 4.2.1.20). Catalysed by tryptophan synthase alpha chain: trpA.
  Pyridoxal phosphate <=> Pyridoxamine phosphate. Pyridoxamine phosphate + H2O + Oxygen <=> Pyridoxal phosphate + Ammonia + Hydrogen peroxide (R00277, EC 1.4.3.5). Catalysed by pyridoxamine 5'-phosphate oxidase: pdxH.
  O-Phospho-L-serine <=> L-Cysteine. O-Phospho-L-serine + Hydrogen sulfide <=> L-Cysteine + Orthophosphate (R07274, EC 2.5.1.47). Catalysed by cysteine synthase: cysK.
  Thymine <=> Thymidine. Thymidine + Orthophosphate <=> Thymine + 2-Deoxy-D-ribose 1-phosphate (R01570, EC 2.4.2.4). Catalysed by thymidine phosphorylase: deoA (ORY85_09565).
  Thymidine <=> dTMP. dTMP + H2O <=> Thymidine + Orthophosphate (R01569, EC 3.1.3.5). Catalysed by 5'/3'-nucleotidase: surE.
  7,8-Diaminononanoate <=> 8-Amino-7-(carboxyamino)nonanoate. 7,8-Diaminononanoate + CO2 <=> 8-Amino-7-(carboxyamino)nonanoate (R12933, EC 6.3.3.3). Catalysed by dethiobiotin synthetase: bioD.
  Biotin <=> Biotinyl-5'-AMP. ATP + Biotin <=> Diphosphate + Biotinyl-5'-AMP (R01074, EC 6.3.4.15). Catalysed by biotin---[acetyl-CoA-carboxylase] ligase / type III pantothenate kinase: ORY85_06035.
  Biotinyl-5'-AMP <=> Holo-[carboxylase]. Biotinyl-5'-AMP + Apo-[carboxylase] <=> AMP + Holo-[carboxylase] (R05145, EC 6.3.4.15). Catalysed by biotin---[acetyl-CoA-carboxylase] ligase / type III pantothenate kinase: ORY85_06035.
  Tetrahydrobiopterin <=> 4a-Hydroxytetrahydrobiopterin. L-Phenylalanine + Tetrahydrobiopterin + Oxygen <=> L-Tyrosine + 4a-Hydroxytetrahydrobiopterin (R07211, EC 1.14.16.1). Catalysed by phenylalanine-4-hydroxylase: phhA.
  5-Oxoproline <=> L-Glutamate. ATP + 5-Oxoproline + 2 H2O <=> ADP + Orthophosphate + L-Glutamate (R00251, EC 3.5.2.9). Catalysed by 5-oxoprolinase (ATP-hydrolysing) subunit A: pxpA (ORY85_07555); 5-oxoprolinase (ATP-hydrolysing) subunit B: pxpB (ORY85_07565).
  myo-Inositol 4-phosphate <=> myo-Inositol. myo-Inositol 4-phosphate + H2O <=> myo-Inositol + Orthophosphate (R01186, EC 3.1.3.25). Catalysed by myo-inositol-1(or 4)-monophosphatase: ORY85_10015.
  L-Glutamate 5-semialdehyde <=> L-Glutamate. L-Glutamate 5-semialdehyde + NAD+ + H2O <=> L-Glutamate + NADH + H+ (R00245, EC 1.2.1.88). Catalysed by RHH-type transcriptional regulator, proline utilization regulon repressor / proline dehydrogenase / delta 1-pyrroline-5-carboxylate dehydrogenase: putA.
  sn-Glycerol 3-phosphate <=> 1-Acyl-sn-glycerol 3-phosphate. Acyl phosphate + sn-Glycerol 3-phosphate <=> 1-Acyl-sn-glycerol 3-phosphate + Orthophosphate (R12241, EC 2.3.1.275). Catalysed by acyl phosphate:glycerol-3-phosphate acyltransferase: plsY (ORY85_10505).
  CDP-diacylglycerol <=> Phosphatidylglycerophosphate. CDP-diacylglycerol + sn-Glycerol 3-phosphate <=> CMP + Phosphatidylglycerophosphate (R01801, EC 2.7.8.5). Catalysed by CDP-diacylglycerol---glycerol-3-phosphate 3-phosphatidyltransferase: pgsA (ORY85_10100).
  D-Glucose 6-phosphate <=> D-Glucose. ATP + D-Glucose <=> ADP + D-Glucose 6-phosphate (R00299, EC 2.7.1.2). Catalysed by glucokinase: ORY85_03835.
  D-Glucose 6-phosphate <=> D-Fructose 6-phosphate (R00771, EC 5.3.1.9). Catalysed by glucose-6-phosphate isomerase: pgi.
  Cys-Gly <=> Glycine + L-Cysteine. Cys-Gly + H2O <=> L-Cysteine + Glycine (R00899, EC 3.4.11.2). Catalysed by aminopeptidase N: pepN (ORY85_02210).
  R-S-Cysteinylglycine <=> S-Substituted L-cysteine. R-S-Cysteinylglycine + H2O <=> S-Substituted L-cysteine + Glycine (R04951, EC 3.4.11.2). Catalysed by aminopeptidase N: pepN.
  Glutathione disulfide <=> Glutathione. Hydrogen peroxide + 2 Glutathione <=> Glutathione disulfide + 2 H2O (R00274, EC 1.11.1.9). Catalysed by glutathione peroxidase: ORY85_10140.
  Peptide <=> L-Proline. Peptide + H2O <=> L-Proline + Peptide (R00135, EC 3.4.11.5). Catalysed by proline iminopeptidase: pip (ORY85_03145).
  ITP <=> IMP. ITP + H2O <=> IMP + Diphosphate (R00720, EC 3.6.1.66). Catalysed by XTP/dITP diphosphohydrolase: rdgB.
  ITP <=> IDP. ATP + IDP <=> ADP + ITP (R00722, EC 2.7.4.6). Catalysed by nucleoside-diphosphate kinase: ndk.
  Acyl-[acyl-carrier protein] <=> trans-2,3-Dehydroacyl-[acyl-carrier protein]. Acyl-[acyl-carrier protein] + NADP+ <=> trans-2,3-Dehydroacyl-[acyl-carrier protein] + NADPH + H+ (R01404, EC 1.3.1.10). Catalysed by enoyl-[acyl-carrier protein] reductase I: fabI.
  Deoxycytidine <=> dCMP. dCMP + H2O <=> Deoxycytidine + Orthophosphate (R01664, EC 3.1.3.5). Catalysed by 5'/3'-nucleotidase: surE.
  Pyridoxal <=> Pyridoxamine. Pyridoxamine + H2O + Oxygen <=> Pyridoxal + Ammonia + Hydrogen peroxide (R01710, EC 1.4.3.5). Catalysed by pyridoxamine 5'-phosphate oxidase: pdxH.
  Pyridoxal <=> Pyridoxine. Pyridoxine + Oxygen <=> Pyridoxal + Hydrogen peroxide (R01711, EC 1.4.3.5). Catalysed by pyridoxamine 5'-phosphate oxidase: pdxH.
  O-Acetyl-L-homoserine <=> L-Homocysteine. O-Acetyl-L-homoserine + Thiosulfate + Thioredoxin + H+ <=> L-Homocysteine + Sulfite + Thioredoxin disulfide + Acetate (R02026). Catalysed by cystathionine gamma-synthase: ORY85_01380.
  Nicotinamide-beta-riboside <=> Nicotinamide. Nicotinamide-beta-riboside + Orthophosphate <=> Nicotinamide + alpha-D-Ribose 1-phosphate (R02294, EC 2.4.2.1). Catalysed by purine-nucleoside phosphorylase: deoD.
  Nicotinamide-beta-riboside <=> Nicotinamide D-ribonucleotide. Nicotinamide D-ribonucleotide + H2O <=> Nicotinamide-beta-riboside + Orthophosphate (R02323, EC 3.1.3.5). Catalysed by 5'/3'-nucleotidase: surE.
  Nicotinamide D-ribonucleotide <=> NAD+. ATP + Nicotinamide D-ribonucleotide <=> Diphosphate + NAD+ (R00137, EC 2.7.7.18). Catalysed by nicotinate-nucleotide adenylyltransferase: nadD.
  Deoxycytidine <=> Deoxyuridine. Deoxycytidine + H2O <=> Deoxyuridine + Ammonia (R02485, EC 3.5.4.5). Catalysed by cytidine deaminase: cdd.
  Deoxyuridine <=> dUMP. dUMP + H2O <=> Deoxyuridine + Orthophosphate (R02102, EC 3.1.3.5). Catalysed by 5'/3'-nucleotidase: surE.
  Deoxyuridine <=> Uracil. Deoxyuridine + Orthophosphate <=> Uracil + 2-Deoxy-D-ribose 1-phosphate (R02484, EC 2.4.2.4, 2.4.2.1). Catalysed by thymidine phosphorylase: deoA; purine-nucleoside phosphorylase: deoD.
  (R)-S-Lactoylglutathione <=> Methylglyoxal. (R)-S-Lactoylglutathione <=> Glutathione + Methylglyoxal (R02530, EC 4.4.1.5). Catalysed by lactoylglutathione lyase: gloA (ORY85_04225).
  beta-D-Fructose 6-phosphate <=> alpha-D-Glucose 6-phosphate. alpha-D-Glucose 6-phosphate <=> beta-D-Fructose 6-phosphate (R02740, EC 5.3.1.9). Catalysed by glucose-6-phosphate isomerase: pgi.
  2-Deoxy-D-ribose 5-phosphate <=> D-Glyceraldehyde 3-phosphate. 2-Deoxy-D-ribose 5-phosphate <=> D-Glyceraldehyde 3-phosphate + Acetaldehyde (R01066, EC 4.1.2.4). Catalysed by deoxyribose-phosphate aldolase: deoC (ORY85_09570).
  3-Oxoacyl-[acyl-carrier protein] <=> (3R)-3-Hydroxyacyl-[acyl-carrier protein]. (3R)-3-Hydroxyacyl-[acyl-carrier protein] + NADP+ <=> 3-Oxoacyl-[acyl-carrier protein] + NADPH + H+ (R02767, EC 1.1.1.100). Catalysed by 3-oxoacyl-[acyl-carrier protein] reductase: fabG.
  (3R)-3-Hydroxyacyl-[acyl-carrier protein] <=> trans-2,3-Dehydroacyl-[acyl-carrier protein]. (3R)-3-Hydroxyacyl-[acyl-carrier protein] <=> trans-2,3-Dehydroacyl-[acyl-carrier protein] + H2O (R10208, EC 4.2.1.59). Catalysed by 3-hydroxyacyl-[acyl-carrier protein] dehydratase / trans-2-decenoyl-[acyl-carrier protein] isomerase: fabA; 3-hydroxyacyl-[acyl-carrier-protein] dehydratase: fabZ.
  UDP-N-acetylmuramoyl-L-alanine <=> UDP-N-acetylmuramoyl-L-alanyl-D-glutamate. ATP + UDP-N-acetylmuramoyl-L-alanine + D-Glutamate <=> ADP + Orthophosphate + UDP-N-acetylmuramoyl-L-alanyl-D-glutamate (R02783, EC 6.3.2.9). Catalysed by UDP-N-acetylmuramoylalanine--D-glutamate ligase: murD (ORY85_06735).
  UDP-N-acetylmuramoyl-L-alanyl-gamma-D-glutamyl-L-lysine <=> UDPMurNAc(oyl-L-Ala-D-gamma-Glu-L-Lys-D-Ala-D-Ala). ATP + UDP-N-acetylmuramoyl-L-alanyl-gamma-D-glutamyl-L-lysine + D-Alanyl-D-alanine <=> ADP + Orthophosphate + UDPMurNAc(oyl-L-Ala-D-gamma-Glu-L-Lys-D-Ala-D-Ala) (R04573, EC 6.3.2.10). Catalysed by UDP-N-acetylmuramoyl-tripeptide--D-alanyl-D-alanine ligase: murF.
  UDPMurNAc(oyl-L-Ala-D-gamma-Glu-L-Lys-D-Ala-D-Ala) <=> MurAc(oyl-L-Ala-D-gamma-Glu-L-Lys-D-Ala-D-Ala)-diphospho-undecaprenol. UDPMurNAc(oyl-L-Ala-D-gamma-Glu-L-Lys-D-Ala-D-Ala) + di-trans,poly-cis-Undecaprenyl phosphate <=> UMP + MurAc(oyl-L-Ala-D-gamma-Glu-L-Lys-D-Ala-D-Ala)-diphospho-undecaprenol (R05629, EC 2.7.8.13). Catalysed by phospho-N-acetylmuramoyl-pentapeptide-transferase: mraY.
  MurAc(oyl-L-Ala-D-gamma-Glu-L-Lys-D-Ala-D-Ala)-diphospho-undecaprenol <=> Undecaprenyl-diphospho-N-acetylmuramoyl-(N-acetylglucosamine)-L-alanyl-gamma-D-glutamyl-L-lysyl-D-alanyl-D-alanine. MurAc(oyl-L-Ala-D-gamma-Glu-L-Lys-D-Ala-D-Ala)-diphospho-undecaprenol + UDP-N-acetyl-alpha-D-glucosamine <=> Undecaprenyl-diphospho-N-acetylmuramoyl-(N-acetylglucosamine)-L-alanyl-gamma-D-glutamyl-L-lysyl-D-alanyl-D-alanine + UDP (R05662, EC 2.4.1.227). Catalysed by UDP-N-acetylglucosamine--N-acetylmuramyl-(pentapeptide) pyrophosphoryl-undecaprenol N-acetylglucosamine transferase: murG.
  XTP <=> Xanthosine 5'-phosphate. XTP + H2O <=> Xanthosine 5'-phosphate + Diphosphate (R02720, EC 3.6.1.66). Catalysed by XTP/dITP diphosphohydrolase: rdgB.
  Pantetheine <=> Pantetheine 4'-phosphate. ATP + Pantetheine <=> ADP + Pantetheine 4'-phosphate (R02971, EC 2.7.1.33). Catalysed by biotin---[acetyl-CoA-carboxylase] ligase / type III pantothenate kinase: ORY85_06035.
  UDP-N-acetylmuramoyl-L-alanine <=> UDP-N-acetylmuramate. ATP + UDP-N-acetylmuramate + L-Alanine <=> ADP + Orthophosphate + UDP-N-acetylmuramoyl-L-alanine (R03193, EC 6.3.2.8). Catalysed by UDP-N-acetylmuramate--alanine ligase: murC (ORY85_06720).
  O-Acetyl-L-homoserine <=> L-Cystathionine. O-Acetyl-L-homoserine + L-Cysteine <=> L-Cystathionine + Acetate (R03217, EC 2.5.1.48). Catalysed by cystathionine gamma-synthase: ORY85_01380.
  3-Hydroxyphenylacetate <=> 3,4-Dihydroxyphenylacetate. 3-Hydroxyphenylacetate + Oxygen + NADH + H+ <=> 3,4-Dihydroxyphenylacetate + NAD+ + H2O (R03299, EC 1.14.14.9). Catalysed by flavin reductase (NADH): hpaC.
  3'-AMP <=> Adenosine. 3'-AMP + H2O <=> Adenosine + Orthophosphate (R01562, EC 3.1.3.6). Catalysed by 5'/3'-nucleotidase: surE.
  3'-UMP <=> Uridine. 3'-UMP + H2O <=> Uridine + Orthophosphate (R01877, EC 3.1.3.6). Catalysed by 5'/3'-nucleotidase: surE.
  Carbamate <=> Carbamoyl phosphate. ATP + Carbamate <=> ADP + Carbamoyl phosphate (R01395, EC 6.3.5.5). Catalysed by carbamoyl-phosphate synthase large subunit: carB; carbamoyl-phosphate synthase small subunit: carA.
  Glutaminyl-tRNA <=> L-Glutamine. ATP + L-Glutamine + tRNA(Gln) <=> AMP + Diphosphate + Glutaminyl-tRNA (R03652, EC 6.1.1.18). Catalysed by glutaminyl-tRNA synthetase: ORY85_03140.
  Phylloquinone <=> Phylloquinol. Phylloquinone + NADH + H+ <=> Phylloquinol + NAD+ (R03816, EC 1.6.5.2). Catalysed by NAD(P)H dehydrogenase (quinone): wrbA.
  Glutaminyl-tRNA <=> L-Glutamyl-tRNA(Gln). Glutaminyl-tRNA + L-Glutamate + Orthophosphate + ADP <=> L-Glutamyl-tRNA(Gln) + L-Glutamine + ATP + H2O (R03905, EC 6.3.5.7). Catalysed by aspartyl-tRNA(Asn)/glutamyl-tRNA(Gln) amidotransferase subunit A: gatA (ORY85_01555); aspartyl-tRNA(Asn)/glutamyl-tRNA(Gln) amidotransferase subunit B: gatB (ORY85_01600); aspartyl-tRNA(Asn)/glutamyl-tRNA(Gln) amidotransferase subunit C: gatC (ORY85_01550).
  3'-CMP <=> Cytidine. 3'-CMP + H2O <=> Cytidine + Orthophosphate (R02370, EC 3.1.3.6). Catalysed by 5'/3'-nucleotidase: surE.
  L-Selenocysteine <=> L-Selenocystathionine. O-Phosphorylhomoserine + L-Selenocysteine <=> L-Selenocystathionine + Orthophosphate (R04944, EC 2.5.1.48). Catalysed by cystathionine gamma-synthase: ORY85_01380.
  Selenohomocysteine <=> L-Selenomethionine. Selenohomocysteine + 5-Methyltetrahydropteroyltri-L-glutamate <=> L-Selenomethionine + Tetrahydropteroyltri-L-glutamate (R09365, EC 2.1.1.14). Catalysed by 5-methyltetrahydropteroyltriglutamate--homocysteine methyltransferase: metE.
  L-Selenomethionine <=> Selenomethionyl-tRNA(Met). ATP + L-Selenomethionine + tRNA(Met) <=> AMP + Diphosphate + Selenomethionyl-tRNA(Met) (R04773, EC 6.1.1.10). Catalysed by methionyl-tRNA synthetase: metG (ORY85_08510).
  L-Selenocysteine <=> L-Selenocystathionine. O-Succinyl-L-homoserine + L-Selenocysteine <=> L-Selenocystathionine + Succinate (R04946, EC 2.5.1.48). Catalysed by cystathionine gamma-synthase: ORY85_01380.
  Guanosine 3'-phosphate <=> Guanosine. Guanosine 3'-phosphate + H2O <=> Guanosine + Orthophosphate (R02148, EC 3.1.3.6). Catalysed by 5'/3'-nucleotidase: surE.
  2-Fluorobenzoate <=> 2-Fluorocyclohexadiene-cis,cis-1,2-diol-1-carboxylate. 2-Fluorobenzoate + NADH + H+ + Oxygen <=> 2-Fluorocyclohexadiene-cis,cis-1,2-diol-1-carboxylate + NAD+ (R08100, EC 1.14.12.10). Catalysed by benzoate/toluate 1,2-dioxygenase subunit alpha: benA; benzoate/toluate 1,2-dioxygenase subunit beta: benB; benzoate/toluate 1,2-dioxygenase reductase component: benC.
  3-Fluorobenzoate <=> 5-Fluorocyclohexadiene-cis,cis-1,2-diol-1-carboxylate. 3-Fluorobenzoate + NADH + H+ + Oxygen <=> 5-Fluorocyclohexadiene-cis,cis-1,2-diol-1-carboxylate + NAD+ (R08109, EC 1.14.12.10). Catalysed by benzoate/toluate 1,2-dioxygenase subunit alpha: benA; benzoate/toluate 1,2-dioxygenase subunit beta: benB; benzoate/toluate 1,2-dioxygenase reductase component: benC.
  5-Fluorocyclohexadiene-cis,cis-1,2-diol-1-carboxylate <=> 4-Fluorocatechol. 5-Fluorocyclohexadiene-cis,cis-1,2-diol-1-carboxylate + NAD+ <=> 4-Fluorocatechol + NADH + CO2 + H+ (R08112, EC 1.3.1.25). Catalysed by dihydroxycyclohexadiene carboxylate dehydrogenase: ORY85_09480.
  4-Fluorocatechol <=> 3-Fluoro-cis,cis-muconate. 4-Fluorocatechol + Oxygen <=> 3-Fluoro-cis,cis-muconate (R08115, EC 1.13.11.1). Catalysed by catechol 1,2-dioxygenase: catA.
  4-Fluorobenzoate <=> 4-Fluorocyclohexadiene-cis,cis-1,2-diol-1-carboxylate. 4-Fluorobenzoate + NADH + H+ + Oxygen <=> 4-Fluorocyclohexadiene-cis,cis-1,2-diol-1-carboxylate + NAD+ (R08110, EC 1.14.12.10). Catalysed by benzoate/toluate 1,2-dioxygenase subunit alpha: benA; benzoate/toluate 1,2-dioxygenase subunit beta: benB; benzoate/toluate 1,2-dioxygenase reductase component: benC.
  4-Fluorocyclohexadiene-cis,cis-1,2-diol-1-carboxylate <=> 4-Fluorocatechol. 4-Fluorocyclohexadiene-cis,cis-1,2-diol-1-carboxylate + NAD+ <=> 4-Fluorocatechol + NADH + CO2 + H+ (R08113, EC 1.3.1.25). Catalysed by dihydroxycyclohexadiene carboxylate dehydrogenase: ORY85_09480.
  FADH2 <=> FAD. FADH2 + NAD+ <=> FAD + NADH + H+ (R09748, EC 1.5.1.36). Catalysed by flavin reductase (NADH): hpaC.
  Reduced riboflavin <=> Riboflavin. Reduced riboflavin + NAD+ <=> Riboflavin + NADH + H+ (R09750, EC 1.5.1.36). Catalysed by flavin reductase (NADH): hpaC.
  L-Allothreonine <=> L-2-Amino-3-oxobutanoic acid. L-Allothreonine + NADP+ <=> L-2-Amino-3-oxobutanoic acid + NADPH + H+ (R10851, EC 1.1.1.381). Catalysed by 3-hydroxy acid dehydrogenase / malonic semialdehyde reductase: ORY85_09435.
  (S)-2-Aminobutanoate <=> 2-Oxobutanoate. (S)-2-Aminobutanoate + 2-Oxoglutarate <=> 2-Oxobutanoate + L-Glutamate (R10991, EC 2.6.1.42). Catalysed by branched-chain amino acid aminotransferase: ilvE.
  (S)-2-Aminobutanoate <=> gamma-L-Glutamyl-L-2-aminobutyrate. ATP + L-Glutamate + (S)-2-Aminobutanoate <=> ADP + Orthophosphate + gamma-L-Glutamyl-L-2-aminobutyrate (R10993, EC 6.3.2.2). Catalysed by glutamate---cysteine ligase: gshA.
  gamma-L-Glutamyl-L-2-aminobutyrate <=> Ophthalmate. ATP + gamma-L-Glutamyl-L-2-aminobutyrate + Glycine <=> ADP + Orthophosphate + Ophthalmate (R10994, EC 6.3.2.3). Catalysed by glutathione synthase: gshB.
  Acyl-[acyl-carrier protein] <=> Acyl phosphate. Acyl-[acyl-carrier protein] + Orthophosphate <=> Acyl phosphate + Acyl-carrier protein (R12240, EC 2.3.1.274). Catalysed by phosphate acyltransferase: plsX (ORY85_05935).
  Acyl-[acyl-carrier protein] + Malonyl-[acyl-carrier protein] <=> 3-Oxoacyl-[acyl-carrier protein] + CO2 + Acyl-carrier protein (R02768, EC 2.3.1.41). Catalysed by 3-oxoacyl-[acyl-carrier-protein] synthase I: ORY85_08185, fabB.

Other genes on the map
  ccoN (ORY85_03180): cytochrome c oxidase cbb3-type subunit I [K00404; EC 7.1.1.9]
  ccoO (ORY85_03175): cytochrome c oxidase cbb3-type subunit II [K00405]
  ccoP (ORY85_03165): cytochrome c oxidase cbb3-type subunit III [K00406]
  petA (ORY85_06570): ubiquinol-cytochrome c reductase iron-sulfur subunit [K00411; EC 7.1.1.8]
  atpB (ORY85_07245): F-type H+-transporting ATPase subunit a [K02108]
  atpE (ORY85_07240): F-type H+-transporting ATPase subunit c [K02110]
  atpA (ORY85_07225): F-type H+/Na+-transporting ATPase subunit alpha [K02111; EC 7.1.2.2, 7.2.2.1]
  atpD (ORY85_07215): F-type H+/Na+-transporting ATPase subunit beta [K02112; EC 7.1.2.2, 7.2.2.1]
  ORY85_07230: F0F1 ATP synthase subunit delta [K02113]
  atpG (ORY85_07220): F-type H+-transporting ATPase subunit gamma [K02115]
  waaF (ORY85_04885): lipopolysaccharide heptosyltransferase II [K02843; EC 2.4.99.24]
  mtgA (ORY85_08915): peptidoglycan glycosyltransferase [K03814; EC 2.4.99.28]
  mrdA (ORY85_01530): penicillin-binding protein 2 [K05515; EC 3.4.16.4]

Modules complete in this genome
  Valine/isoleucine biosynthesis, pyruvate => valine / 2-oxobutanoate => isoleucine (M00019)
  Cysteine biosynthesis, serine => cysteine (M00021)
  Shikimate pathway, phosphoenolpyruvate + erythrose-4P => chorismate (M00022)
  Tryptophan biosynthesis, chorismate => tryptophan (M00023)
  Phenylalanine biosynthesis, chorismate => phenylpyruvate => phenylalanine (M00024)
  Tyrosine biosynthesis, chorismate => HPP => tyrosine (M00025)
  Histidine biosynthesis, PRPP => histidine (M00026)
  Ornithine biosynthesis, glutamate => ornithine (M00028)
  De novo purine biosynthesis, PRPP + glutamine => IMP (M00048)
  Adenine ribonucleotide biosynthesis, IMP => ADP,ATP (M00049)
  Guanine ribonucleotide biosynthesis, IMP => GDP,GTP (M00050)
  Cytochrome c oxidase, cbb3-type (M00156)
  Deoxyribonucleotide biosynthesis, ADP/GDP/CDP/UDP => dATP/dGTP/dCTP/dUTP (M00053)
  CMP-KDO biosynthesis, ribulose-5P => CMP-KDO (M00063)
  ADP-LDmanHep biosynthesis, sedoheptulose-7P => ADP-LDmanHep (M00064)
  NADH:quinone oxidoreductase, prokaryotes (M00144)
  Succinate dehydrogenase, prokaryotes (M00149)
  Citrate cycle, first carbon oxidation, oxaloacetate => 2-oxoglutarate (M00010)
  Citrate cycle, second carbon oxidation, 2-oxoglutarate => oxaloacetate (M00011)
  Glyoxylate cycle (M00012)
  Glycolysis, core module involving three-carbon compounds (M00002)
  Pentose phosphate pathway (Pentose phosphate cycle) (M00004)
  Pentose phosphate pathway, oxidative phase, glucose-6P => ribulose-5P (M00006)
  Glutathione biosynthesis, glutamate => glutathione (M00118)
  Pentose phosphate pathway, non-oxidative phase, fructose-6P => ribose-5P (M00007)
  Entner-Doudoroff pathway, glucose-6P => glyceraldehyde-3P + pyruvate (M00008)
  Proline biosynthesis, glutamate => proline (M00015)
  Lysine biosynthesis, succinyl-DAP pathway, aspartate => lysine (M00016)
  Coenzyme A biosynthesis, pantothenate => CoA (M00120)
  Heme biosynthesis, plants and bacteria, glutamate => heme (M00121)
  Biotin biosynthesis, pimeloyl-ACP/CoA => biotin (M00123)
  Cytochrome bc1 complex respiratory unit (M00151)
  Betaine biosynthesis, choline => betaine (M00555)
  Glycine cleavage system (M00621)
  Galactose degradation, Leloir pathway, galactose => alpha-D-glucose-1P (M00632)
  UDP-Gal biosynthesis, Gal => UDP-Gal (M00554)
  Benzoate degradation, benzoate => catechol / methylbenzoate => methylcatechol (M00551)
  Catechol ortho-cleavage, catechol => 3-oxoadipate (M00568)
  Isoleucine biosynthesis, threonine => 2-oxobutanoate => isoleucine (M00570)
  Pimeloyl-ACP biosynthesis, BioC-BioH pathway, malonyl-ACP => pimeloyl-ACP (M00572)
  F-type ATPase, prokaryotes and chloroplasts (M00157)
  Phosphate acetyltransferase-acetate kinase pathway, acetyl-CoA => acetate (M00579)
  Leucine biosynthesis, 2-oxoisovalerate => 2-oxoisocaproate (M00432)
  Fatty acid biosynthesis, elongation (M00083)
  Pyruvate oxidation, pyruvate => acetyl-CoA (M00307)
  Phosphatidylethanolamine (PE) biosynthesis, PA => PS => PE (M00093)
  Arginine biosynthesis, ornithine => arginine (M00844)
  dTDP-L-Rha biosynthesis, Glc-1P => dTDP-L-Rha (M00793)
  Lipoic acid biosynthesis, plants and bacteria, octanoyl-ACP => dihydrolipoyl-E2/H (M00881)
  Pyrimidine deoxyribonucleotide biosynthesis, UDP => dTTP (M00938)
  Proline degradation, proline => glutamate (M00970)
  UDP-GlcNAc biosynthesis, prokaryotes, Fru-6P => UDP-GlcNAc (M00909)
  UDP-MurNAc biosynthesis, Fru-6P => UDP-MurNAc (M00995)
  PreQ1 biosynthesis, GTP => 7-Aminomethyl-7-deazaguanine (M00988)
  Methylcitrate cycle (M00982)
